Pathway: Butanoate metabolism - Clostridium botulinum BKT015925
KEGG pathway cbn00650
Organism: Clostridium botulinum BKT015925 (Prokaryotes > Bacteria > Clostridia > Clostridium)
The steps and any description are KEGG's general ones. This genome's genes are matched to them by orthology.
Class: Metabolism > Carbohydrate metabolism

## Reactions
Acetyl-CoA <=> Acetoacetyl-CoA. 2 Acetyl-CoA <=> CoA + Acetoacetyl-CoA (R00238, EC 2.3.1.9). Catalysed by acetyl-CoA C-acetyltransferase: CbC4_1347, CbC4_2271, CbC4_2339.
Acetoacetyl-CoA <=> Acetoacetate. Acetoacetyl-CoA + Acetate <=> Acetoacetate + Acetyl-CoA (R01359, EC 2.8.3.8). Catalysed by acetate CoA/acetoacetate CoA-transferase alpha subunit: CbC4_2026; acetate CoA/acetoacetate CoA-transferase beta subunit: CbC4_2025.
Pyruvate => Acetyl-CoA. Acetyl-CoA + Formate <=> CoA + Pyruvate (R00212, EC 2.3.1.54). Catalysed by formate C-acetyltransferase: pflB (CbC4_1793).
Pyruvate => Acetyl-CoA. 2 Reduced ferredoxin + Acetyl-CoA + CO2 + 2 H+ <=> 2 Oxidized ferredoxin + Pyruvate + CoA (R01196, EC 1.2.7.1). Catalysed by pyruvate-ferredoxin/flavodoxin oxidoreductase: nifJ (CbC4_1075).
Butanal => Butanoyl-CoA. Butanal + CoA + NAD+ <=> Butanoyl-CoA + NADH + H+ (R01172, EC 1.2.1.10). Catalysed by acetaldehyde dehydrogenase (acetylating): CbC4_1726.
Butanoyl-CoA => Crotonoyl-CoA. Butanoyl-CoA + FAD <=> FADH2 + Crotonoyl-CoA (R01175, EC 1.3.8.1). Catalysed by butyryl-CoA dehydrogenase: CbC4_1602, CbC4_2220.
Butanoyl-CoA <=> Butanoic acid. Butanoyl-CoA + Acetate <=> Butanoic acid + Acetyl-CoA (R01179, EC 2.8.3.8). Catalysed by acetate CoA/acetoacetate CoA-transferase alpha subunit: CbC4_2026; acetate CoA/acetoacetate CoA-transferase beta subunit: CbC4_2025.
Crotonoyl-CoA <=> (S)-3-Hydroxybutanoyl-CoA. (S)-3-Hydroxybutanoyl-CoA <=> Crotonoyl-CoA + H2O (R03026, EC 4.2.1.150). Catalysed by short-chain-enoyl-CoA hydratase: CbC4_1599, CbC4_2221.
(S)-3-Hydroxybutanoyl-CoA <=> Acetoacetyl-CoA. (S)-3-Hydroxybutanoyl-CoA + NADP+ <=> Acetoacetyl-CoA + NADPH + H+ (R01976, EC 1.1.1.157). Catalysed by 3-hydroxybutyryl-CoA dehydrogenase: bhbD (CbC4_2217), CbC4_2340.
Butanal <=> 1-Butanol. Butanal + NADH + H+ <=> 1-Butanol + NAD+ (R03544, EC 1.1.1.-). Catalysed by butanol dehydrogenase: CbC4_0698.
Butanal <=> 1-Butanol. Butanal + NADPH + H+ <=> 1-Butanol + NADP+ (R03545, EC 1.1.1.-). Catalysed by butanol dehydrogenase: CbC4_0698.
